Escherichia coli K12 SEED model (migp11/consistency-analysis): Glutamine, Glutamate, Aspartate and Asparagine Biosynthesis
Organism: Escherichia coli K-12
9 reactions and 12 genes.

reaction | equation | compartment | EC | gene rule | PMID
rxn00189: L-Glutamine amidohydrolase | H2O + L-Glutamine -> NH3 + DL-Glutaminic acid | cytosol | 3.5.1.2 | (peg.1511) or (peg.481) | -
rxn00187: L-Glutamate:ammonia ligase (ADP-forming) | ATP + NH3 + DL-Glutaminic acid -> ADP + Phosphate + L-Glutamine + H+ | cytosol | 6.3.1.2 | peg.3790 | -
rxn00416: L-aspartate:L-glutamine amido-ligase (AMP-forming) | H2O + ATP + L-Aspartate + L-Glutamine -> PPi + AMP + DL-Glutaminic acid + L-Asparagine | cytosol | 6.3.5.4 | peg.664 | -
rxn00193: L-Glutamate racemase | DL-Glutaminic acid <-> D-Glutamate | cytosol | 5.1.1.3 | peg.3887 | -
rxn00260: L-Aspartate:2-oxoglutarate aminotransferase | 2-Oxoglutarate + L-Aspartate <-> DL-Glutaminic acid + Oxaloacetate | cytosol | 2.6.1.1 | peg.913 | -
rxn00085: L-Glutamate:NADP+ oxidoreductase (transaminating) | NADP + 2 DL-Glutaminic acid <-> NADPH + 2-Oxoglutarate + L-Glutamine + H+ | cytosol | 1.4.1.13 | peg.3155 and peg.3156 | -
rxn00342: L-Asparagine amidohydrolase | H2O + L-Asparagine -> NH3 + L-Aspartate | cytosol | 3.5.1.1 | (peg.1750) or (peg.2908) | -
rxn00347: L-Aspartate ammonia-lyase | L-Aspartate <-> NH3 + Fumarate | cytosol | 3.5.1.38 | peg.4050 | -
rxn00340: L-Aspartate:ammonia ligase (AMP-forming) | ATP + NH3 + L-Aspartate -> PPi + AMP + L-Asparagine | cytosol | 6.3.1.1 | peg.3681 | -

Genes: peg.1511, peg.481, peg.3790, peg.3887, peg.4050, peg.913, peg.664, peg.1750, peg.2908, peg.3155, peg.3156, peg.3681